2-acylglycerol O-acyltransferase 1 (gene MOGAT1, UniProt Q96PD6, HMDBP04645, locus 2q36.1); also called Acyl-CoA:monoacylglycerol acyltransferase 1, Diacylglycerol O-acyltransferase candidate 2, Diacylglycerol acyltransferase 2-like protein 1, MGAT1, Monoacylglycerol O-acyltransferase 1, hDC2 (part 26 of 28)

Organism: Homo sapiens

Associated metabolites:
TG(22:4(7Z,10Z,13Z,16Z)/22:6(4Z,7Z,10Z,13Z,16Z,19Z)/18:4(6Z,9Z,12Z,15Z)); TG(22:4(7Z,10Z,13Z,16Z)/22:6(4Z,7Z,10Z,13Z,16Z,19Z)/20:4(8Z,11Z,14Z,17Z)); TG(22:4(7Z,10Z,13Z,16Z)/22:6(4Z,7Z,10Z,13Z,16Z,19Z)/20:5(5Z,8Z,11Z,14Z,17Z)); TG(22:4(7Z,10Z,13Z,16Z)/22:6(4Z,7Z,10Z,13Z,16Z,19Z)/22:5(7Z,10Z,13Z,16Z,19Z)); TG(22:4(7Z,10Z,13Z,16Z)/22:6(4Z,7Z,10Z,13Z,16Z,19Z)/22:6(4Z,7Z,10Z,13Z,16Z,19Z)); TG(22:4(7Z,10Z,13Z,16Z)/22:6(4Z,7Z,10Z,13Z,16Z,19Z)/O-18:0); TG(22:4(7Z,10Z,13Z,16Z)/O-18:0/22:4(7Z,10Z,13Z,16Z)); TG(22:4(7Z,10Z,13Z,16Z)/O-18:0/22:5(4Z,7Z,10Z,13Z,16Z)); TG(22:4(7Z,10Z,13Z,16Z)/O-18:0/18:3(9Z,12Z,15Z)); TG(22:4(7Z,10Z,13Z,16Z)/O-18:0/18:4(6Z,9Z,12Z,15Z)); TG(22:4(7Z,10Z,13Z,16Z)/O-18:0/20:4(8Z,11Z,14Z,17Z)); TG(22:4(7Z,10Z,13Z,16Z)/O-18:0/20:5(5Z,8Z,11Z,14Z,17Z)); TG(22:4(7Z,10Z,13Z,16Z)/O-18:0/22:5(7Z,10Z,13Z,16Z,19Z)); TG(22:4(7Z,10Z,13Z,16Z)/O-18:0/22:6(4Z,7Z,10Z,13Z,16Z,19Z)); TG(22:5(4Z,7Z,10Z,13Z,16Z)/14:0/22:5(4Z,7Z,10Z,13Z,16Z)); TG(22:5(4Z,7Z,10Z,13Z,16Z)/14:0/18:3(9Z,12Z,15Z)); TG(22:5(4Z,7Z,10Z,13Z,16Z)/14:0/18:4(6Z,9Z,12Z,15Z)); TG(22:5(4Z,7Z,10Z,13Z,16Z)/14:0/20:4(8Z,11Z,14Z,17Z)); TG(22:5(4Z,7Z,10Z,13Z,16Z)/14:0/20:5(5Z,8Z,11Z,14Z,17Z)); TG(22:5(4Z,7Z,10Z,13Z,16Z)/14:0/22:5(7Z,10Z,13Z,16Z,19Z)); TG(22:5(4Z,7Z,10Z,13Z,16Z)/14:0/22:6(4Z,7Z,10Z,13Z,16Z,19Z)); TG(22:5(4Z,7Z,10Z,13Z,16Z)/14:0/O-18:0); TG(22:5(4Z,7Z,10Z,13Z,16Z)/15:0/22:5(4Z,7Z,10Z,13Z,16Z)); TG(22:5(4Z,7Z,10Z,13Z,16Z)/15:0/18:3(9Z,12Z,15Z)); TG(22:5(4Z,7Z,10Z,13Z,16Z)/15:0/18:4(6Z,9Z,12Z,15Z)); TG(22:5(4Z,7Z,10Z,13Z,16Z)/15:0/20:4(8Z,11Z,14Z,17Z)); TG(22:5(4Z,7Z,10Z,13Z,16Z)/15:0/20:5(5Z,8Z,11Z,14Z,17Z)); TG(22:5(4Z,7Z,10Z,13Z,16Z)/15:0/22:5(7Z,10Z,13Z,16Z,19Z)); TG(22:5(4Z,7Z,10Z,13Z,16Z)/15:0/22:6(4Z,7Z,10Z,13Z,16Z,19Z)); TG(22:5(4Z,7Z,10Z,13Z,16Z)/15:0/O-18:0); TG(22:5(4Z,7Z,10Z,13Z,16Z)/16:0/22:5(4Z,7Z,10Z,13Z,16Z)); TG(22:5(4Z,7Z,10Z,13Z,16Z)/16:0/18:3(9Z,12Z,15Z)); TG(22:5(4Z,7Z,10Z,13Z,16Z)/16:0/18:4(6Z,9Z,12Z,15Z)); TG(22:5(4Z,7Z,10Z,13Z,16Z)/16:0/20:4(8Z,11Z,14Z,17Z)); TG(22:5(4Z,7Z,10Z,13Z,16Z)/16:0/20:5(5Z,8Z,11Z,14Z,17Z)); TG(22:5(4Z,7Z,10Z,13Z,16Z)/16:0/22:5(7Z,10Z,13Z,16Z,19Z)); TG(22:5(4Z,7Z,10Z,13Z,16Z)/16:0/22:6(4Z,7Z,10Z,13Z,16Z,19Z)); TG(22:5(4Z,7Z,10Z,13Z,16Z)/16:0/O-18:0); TG(22:5(4Z,7Z,10Z,13Z,16Z)/18:0/22:5(4Z,7Z,10Z,13Z,16Z)); TG(22:5(4Z,7Z,10Z,13Z,16Z)/18:0/18:3(9Z,12Z,15Z)); TG(22:5(4Z,7Z,10Z,13Z,16Z)/18:0/18:4(6Z,9Z,12Z,15Z)); TG(22:5(4Z,7Z,10Z,13Z,16Z)/18:0/20:4(8Z,11Z,14Z,17Z)); TG(22:5(4Z,7Z,10Z,13Z,16Z)/18:0/20:5(5Z,8Z,11Z,14Z,17Z)); TG(22:5(4Z,7Z,10Z,13Z,16Z)/18:0/22:5(7Z,10Z,13Z,16Z,19Z)); TG(22:5(4Z,7Z,10Z,13Z,16Z)/18:0/22:6(4Z,7Z,10Z,13Z,16Z,19Z)); TG(22:5(4Z,7Z,10Z,13Z,16Z)/18:0/O-18:0); TG(22:5(4Z,7Z,10Z,13Z,16Z)/20:0/22:5(4Z,7Z,10Z,13Z,16Z)); TG(22:5(4Z,7Z,10Z,13Z,16Z)/20:0/18:3(9Z,12Z,15Z)); TG(22:5(4Z,7Z,10Z,13Z,16Z)/20:0/18:4(6Z,9Z,12Z,15Z)); TG(22:5(4Z,7Z,10Z,13Z,16Z)/20:0/20:4(8Z,11Z,14Z,17Z)); TG(22:5(4Z,7Z,10Z,13Z,16Z)/20:0/20:5(5Z,8Z,11Z,14Z,17Z)); TG(22:5(4Z,7Z,10Z,13Z,16Z)/20:0/22:5(7Z,10Z,13Z,16Z,19Z)); TG(22:5(4Z,7Z,10Z,13Z,16Z)/20:0/22:6(4Z,7Z,10Z,13Z,16Z,19Z)); TG(22:5(4Z,7Z,10Z,13Z,16Z)/20:0/O-18:0); TG(22:5(4Z,7Z,10Z,13Z,16Z)/22:0/22:5(4Z,7Z,10Z,13Z,16Z)); TG(22:5(4Z,7Z,10Z,13Z,16Z)/22:0/18:3(9Z,12Z,15Z)); TG(22:5(4Z,7Z,10Z,13Z,16Z)/22:0/18:4(6Z,9Z,12Z,15Z)); TG(22:5(4Z,7Z,10Z,13Z,16Z)/22:0/20:4(8Z,11Z,14Z,17Z)); TG(22:5(4Z,7Z,10Z,13Z,16Z)/22:0/20:5(5Z,8Z,11Z,14Z,17Z)); TG(22:5(4Z,7Z,10Z,13Z,16Z)/22:0/22:5(7Z,10Z,13Z,16Z,19Z)); TG(22:5(4Z,7Z,10Z,13Z,16Z)/22:0/22:6(4Z,7Z,10Z,13Z,16Z,19Z)); TG(22:5(4Z,7Z,10Z,13Z,16Z)/22:0/O-18:0); TG(22:5(4Z,7Z,10Z,13Z,16Z)/24:0/22:5(4Z,7Z,10Z,13Z,16Z)); TG(22:5(4Z,7Z,10Z,13Z,16Z)/24:0/18:3(9Z,12Z,15Z)); TG(22:5(4Z,7Z,10Z,13Z,16Z)/24:0/18:4(6Z,9Z,12Z,15Z)); TG(22:5(4Z,7Z,10Z,13Z,16Z)/24:0/20:4(8Z,11Z,14Z,17Z)); TG(22:5(4Z,7Z,10Z,13Z,16Z)/24:0/20:5(5Z,8Z,11Z,14Z,17Z)); TG(22:5(4Z,7Z,10Z,13Z,16Z)/24:0/22:5(7Z,10Z,13Z,16Z,19Z)); TG(22:5(4Z,7Z,10Z,13Z,16Z)/24:0/22:6(4Z,7Z,10Z,13Z,16Z,19Z)); TG(22:5(4Z,7Z,10Z,13Z,16Z)/24:0/O-18:0); TG(22:5(4Z,7Z,10Z,13Z,16Z)/14:1(9Z)/22:5(4Z,7Z,10Z,13Z,16Z)); TG(22:5(4Z,7Z,10Z,13Z,16Z)/14:1(9Z)/18:3(9Z,12Z,15Z)); TG(22:5(4Z,7Z,10Z,13Z,16Z)/14:1(9Z)/18:4(6Z,9Z,12Z,15Z)); TG(22:5(4Z,7Z,10Z,13Z,16Z)/14:1(9Z)/20:4(8Z,11Z,14Z,17Z)); TG(22:5(4Z,7Z,10Z,13Z,16Z)/14:1(9Z)/20:5(5Z,8Z,11Z,14Z,17Z)); TG(22:5(4Z,7Z,10Z,13Z,16Z)/14:1(9Z)/22:5(7Z,10Z,13Z,16Z,19Z)); TG(22:5(4Z,7Z,10Z,13Z,16Z)/14:1(9Z)/22:6(4Z,7Z,10Z,13Z,16Z,19Z)); TG(22:5(4Z,7Z,10Z,13Z,16Z)/14:1(9Z)/O-18:0); TG(22:5(4Z,7Z,10Z,13Z,16Z)/16:1(9Z)/22:5(4Z,7Z,10Z,13Z,16Z)); TG(22:5(4Z,7Z,10Z,13Z,16Z)/16:1(9Z)/18:3(9Z,12Z,15Z)); TG(22:5(4Z,7Z,10Z,13Z,16Z)/16:1(9Z)/18:4(6Z,9Z,12Z,15Z)); TG(22:5(4Z,7Z,10Z,13Z,16Z)/16:1(9Z)/20:4(8Z,11Z,14Z,17Z)); TG(22:5(4Z,7Z,10Z,13Z,16Z)/16:1(9Z)/20:5(5Z,8Z,11Z,14Z,17Z)); TG(22:5(4Z,7Z,10Z,13Z,16Z)/16:1(9Z)/22:5(7Z,10Z,13Z,16Z,19Z)); TG(22:5(4Z,7Z,10Z,13Z,16Z)/16:1(9Z)/22:6(4Z,7Z,10Z,13Z,16Z,19Z)); TG(22:5(4Z,7Z,10Z,13Z,16Z)/16:1(9Z)/O-18:0); TG(22:5(4Z,7Z,10Z,13Z,16Z)/18:1(11Z)/22:5(4Z,7Z,10Z,13Z,16Z)); TG(22:5(4Z,7Z,10Z,13Z,16Z)/18:1(11Z)/18:3(9Z,12Z,15Z)); TG(22:5(4Z,7Z,10Z,13Z,16Z)/18:1(11Z)/18:4(6Z,9Z,12Z,15Z)); TG(22:5(4Z,7Z,10Z,13Z,16Z)/18:1(11Z)/20:4(8Z,11Z,14Z,17Z)); TG(22:5(4Z,7Z,10Z,13Z,16Z)/18:1(11Z)/20:5(5Z,8Z,11Z,14Z,17Z)); TG(22:5(4Z,7Z,10Z,13Z,16Z)/18:1(11Z)/22:5(7Z,10Z,13Z,16Z,19Z)); TG(22:5(4Z,7Z,10Z,13Z,16Z)/18:1(11Z)/22:6(4Z,7Z,10Z,13Z,16Z,19Z)); TG(22:5(4Z,7Z,10Z,13Z,16Z)/18:1(11Z)/O-18:0); TG(22:5(4Z,7Z,10Z,13Z,16Z)/18:1(9Z)/22:5(4Z,7Z,10Z,13Z,16Z)); TG(22:5(4Z,7Z,10Z,13Z,16Z)/18:1(9Z)/18:3(9Z,12Z,15Z)); TG(22:5(4Z,7Z,10Z,13Z,16Z)/18:1(9Z)/18:4(6Z,9Z,12Z,15Z)); TG(22:5(4Z,7Z,10Z,13Z,16Z)/18:1(9Z)/20:4(8Z,11Z,14Z,17Z)); TG(22:5(4Z,7Z,10Z,13Z,16Z)/18:1(9Z)/20:5(5Z,8Z,11Z,14Z,17Z)); TG(22:5(4Z,7Z,10Z,13Z,16Z)/18:1(9Z)/22:5(7Z,10Z,13Z,16Z,19Z)); TG(22:5(4Z,7Z,10Z,13Z,16Z)/18:1(9Z)/22:6(4Z,7Z,10Z,13Z,16Z,19Z)); TG(22:5(4Z,7Z,10Z,13Z,16Z)/18:1(9Z)/O-18:0); TG(22:5(4Z,7Z,10Z,13Z,16Z)/20:1(11Z)/22:5(4Z,7Z,10Z,13Z,16Z)); TG(22:5(4Z,7Z,10Z,13Z,16Z)/20:1(11Z)/18:3(9Z,12Z,15Z)); TG(22:5(4Z,7Z,10Z,13Z,16Z)/20:1(11Z)/18:4(6Z,9Z,12Z,15Z)); TG(22:5(4Z,7Z,10Z,13Z,16Z)/20:1(11Z)/20:4(8Z,11Z,14Z,17Z)); TG(22:5(4Z,7Z,10Z,13Z,16Z)/20:1(11Z)/20:5(5Z,8Z,11Z,14Z,17Z)); TG(22:5(4Z,7Z,10Z,13Z,16Z)/20:1(11Z)/22:5(7Z,10Z,13Z,16Z,19Z)); TG(22:5(4Z,7Z,10Z,13Z,16Z)/20:1(11Z)/22:6(4Z,7Z,10Z,13Z,16Z,19Z)); TG(22:5(4Z,7Z,10Z,13Z,16Z)/20:1(11Z)/O-18:0); TG(22:5(4Z,7Z,10Z,13Z,16Z)/20:3(5Z,8Z,11Z)/22:5(4Z,7Z,10Z,13Z,16Z)); TG(22:5(4Z,7Z,10Z,13Z,16Z)/20:3(5Z,8Z,11Z)/18:3(9Z,12Z,15Z)); TG(22:5(4Z,7Z,10Z,13Z,16Z)/20:3(5Z,8Z,11Z)/18:4(6Z,9Z,12Z,15Z)); TG(22:5(4Z,7Z,10Z,13Z,16Z)/20:3(5Z,8Z,11Z)/20:4(8Z,11Z,14Z,17Z)); TG(22:5(4Z,7Z,10Z,13Z,16Z)/20:3(5Z,8Z,11Z)/20:5(5Z,8Z,11Z,14Z,17Z)); TG(22:5(4Z,7Z,10Z,13Z,16Z)/20:3(5Z,8Z,11Z)/22:5(7Z,10Z,13Z,16Z,19Z)); TG(22:5(4Z,7Z,10Z,13Z,16Z)/20:3(5Z,8Z,11Z)/22:6(4Z,7Z,10Z,13Z,16Z,19Z)); TG(22:5(4Z,7Z,10Z,13Z,16Z)/20:3(5Z,8Z,11Z)/O-18:0); TG(22:5(4Z,7Z,10Z,13Z,16Z)/22:1(13Z)/22:5(4Z,7Z,10Z,13Z,16Z)); TG(22:5(4Z,7Z,10Z,13Z,16Z)/22:1(13Z)/18:3(9Z,12Z,15Z)); TG(22:5(4Z,7Z,10Z,13Z,16Z)/22:1(13Z)/18:4(6Z,9Z,12Z,15Z)); TG(22:5(4Z,7Z,10Z,13Z,16Z)/22:1(13Z)/20:4(8Z,11Z,14Z,17Z)); TG(22:5(4Z,7Z,10Z,13Z,16Z)/22:1(13Z)/20:5(5Z,8Z,11Z,14Z,17Z)); TG(22:5(4Z,7Z,10Z,13Z,16Z)/22:1(13Z)/22:5(7Z,10Z,13Z,16Z,19Z)); TG(22:5(4Z,7Z,10Z,13Z,16Z)/22:1(13Z)/22:6(4Z,7Z,10Z,13Z,16Z,19Z)); TG(22:5(4Z,7Z,10Z,13Z,16Z)/22:1(13Z)/O-18:0); TG(22:5(4Z,7Z,10Z,13Z,16Z)/24:1(15Z)/22:5(4Z,7Z,10Z,13Z,16Z)); TG(22:5(4Z,7Z,10Z,13Z,16Z)/24:1(15Z)/18:3(9Z,12Z,15Z)); TG(22:5(4Z,7Z,10Z,13Z,16Z)/24:1(15Z)/18:4(6Z,9Z,12Z,15Z)); TG(22:5(4Z,7Z,10Z,13Z,16Z)/24:1(15Z)/20:4(8Z,11Z,14Z,17Z)); TG(22:5(4Z,7Z,10Z,13Z,16Z)/24:1(15Z)/20:5(5Z,8Z,11Z,14Z,17Z)); TG(22:5(4Z,7Z,10Z,13Z,16Z)/24:1(15Z)/22:5(7Z,10Z,13Z,16Z,19Z)); TG(22:5(4Z,7Z,10Z,13Z,16Z)/24:1(15Z)/22:6(4Z,7Z,10Z,13Z,16Z,19Z)); TG(22:5(4Z,7Z,10Z,13Z,16Z)/24:1(15Z)/O-18:0); TG(22:5(4Z,7Z,10Z,13Z,16Z)/18:2(9Z,12Z)/22:5(4Z,7Z,10Z,13Z,16Z)); TG(22:5(4Z,7Z,10Z,13Z,16Z)/18:2(9Z,12Z)/18:3(9Z,12Z,15Z)); TG(22:5(4Z,7Z,10Z,13Z,16Z)/18:2(9Z,12Z)/18:4(6Z,9Z,12Z,15Z)); TG(22:5(4Z,7Z,10Z,13Z,16Z)/18:2(9Z,12Z)/20:4(8Z,11Z,14Z,17Z)); TG(22:5(4Z,7Z,10Z,13Z,16Z)/18:2(9Z,12Z)/20:5(5Z,8Z,11Z,14Z,17Z)); TG(22:5(4Z,7Z,10Z,13Z,16Z)/18:2(9Z,12Z)/22:5(7Z,10Z,13Z,16Z,19Z)); TG(22:5(4Z,7Z,10Z,13Z,16Z)/18:2(9Z,12Z)/22:6(4Z,7Z,10Z,13Z,16Z,19Z)); TG(22:5(4Z,7Z,10Z,13Z,16Z)/18:2(9Z,12Z)/O-18:0); TG(22:5(4Z,7Z,10Z,13Z,16Z)/18:3(6Z,9Z,12Z)/22:5(4Z,7Z,10Z,13Z,16Z)); TG(22:5(4Z,7Z,10Z,13Z,16Z)/18:3(6Z,9Z,12Z)/18:3(9Z,12Z,15Z)); TG(22:5(4Z,7Z,10Z,13Z,16Z)/18:3(6Z,9Z,12Z)/18:4(6Z,9Z,12Z,15Z)); TG(22:5(4Z,7Z,10Z,13Z,16Z)/18:3(6Z,9Z,12Z)/20:4(8Z,11Z,14Z,17Z)); TG(22:5(4Z,7Z,10Z,13Z,16Z)/18:3(6Z,9Z,12Z)/20:5(5Z,8Z,11Z,14Z,17Z)); TG(22:5(4Z,7Z,10Z,13Z,16Z)/18:3(6Z,9Z,12Z)/22:5(7Z,10Z,13Z,16Z,19Z)); TG(22:5(4Z,7Z,10Z,13Z,16Z)/18:3(6Z,9Z,12Z)/22:6(4Z,7Z,10Z,13Z,16Z,19Z)); TG(22:5(4Z,7Z,10Z,13Z,16Z)/18:3(6Z,9Z,12Z)/O-18:0); TG(22:5(4Z,7Z,10Z,13Z,16Z)/20:2n6/22:5(4Z,7Z,10Z,13Z,16Z)); TG(22:5(4Z,7Z,10Z,13Z,16Z)/20:2n6/18:3(9Z,12Z,15Z)); TG(22:5(4Z,7Z,10Z,13Z,16Z)/20:2n6/18:4(6Z,9Z,12Z,15Z)); TG(22:5(4Z,7Z,10Z,13Z,16Z)/20:2n6/20:4(8Z,11Z,14Z,17Z)); TG(22:5(4Z,7Z,10Z,13Z,16Z)/20:2n6/20:5(5Z,8Z,11Z,14Z,17Z)); TG(22:5(4Z,7Z,10Z,13Z,16Z)/20:2n6/22:5(7Z,10Z,13Z,16Z,19Z)); TG(22:5(4Z,7Z,10Z,13Z,16Z)/20:2n6/22:6(4Z,7Z,10Z,13Z,16Z,19Z)); TG(22:5(4Z,7Z,10Z,13Z,16Z)/20:2n6/O-18:0); TG(22:5(4Z,7Z,10Z,13Z,16Z)/20:3n6/22:5(4Z,7Z,10Z,13Z,16Z)); TG(22:5(4Z,7Z,10Z,13Z,16Z)/20:3n6/18:3(9Z,12Z,15Z)); TG(22:5(4Z,7Z,10Z,13Z,16Z)/20:3n6/18:4(6Z,9Z,12Z,15Z)); TG(22:5(4Z,7Z,10Z,13Z,16Z)/20:3n6/20:4(8Z,11Z,14Z,17Z)); TG(22:5(4Z,7Z,10Z,13Z,16Z)/20:3n6/20:5(5Z,8Z,11Z,14Z,17Z)); TG(22:5(4Z,7Z,10Z,13Z,16Z)/20:3n6/22:5(7Z,10Z,13Z,16Z,19Z)); TG(22:5(4Z,7Z,10Z,13Z,16Z)/20:3n6/22:6(4Z,7Z,10Z,13Z,16Z,19Z)); TG(22:5(4Z,7Z,10Z,13Z,16Z)/20:3n6/O-18:0); TG(22:5(4Z,7Z,10Z,13Z,16Z)/20:4(5Z,8Z,11Z,14Z)/22:5(4Z,7Z,10Z,13Z,16Z)); TG(22:5(4Z,7Z,10Z,13Z,16Z)/20:4(5Z,8Z,11Z,14Z)/18:3(9Z,12Z,15Z)); TG(22:5(4Z,7Z,10Z,13Z,16Z)/20:4(5Z,8Z,11Z,14Z)/18:4(6Z,9Z,12Z,15Z)); TG(22:5(4Z,7Z,10Z,13Z,16Z)/20:4(5Z,8Z,11Z,14Z)/20:4(8Z,11Z,14Z,17Z)); TG(22:5(4Z,7Z,10Z,13Z,16Z)/20:4(5Z,8Z,11Z,14Z)/20:5(5Z,8Z,11Z,14Z,17Z)); TG(22:5(4Z,7Z,10Z,13Z,16Z)/20:4(5Z,8Z,11Z,14Z)/22:5(7Z,10Z,13Z,16Z,19Z)); TG(22:5(4Z,7Z,10Z,13Z,16Z)/20:4(5Z,8Z,11Z,14Z)/22:6(4Z,7Z,10Z,13Z,16Z,19Z)); TG(22:5(4Z,7Z,10Z,13Z,16Z)/20:4(5Z,8Z,11Z,14Z)/O-18:0); TG(22:5(4Z,7Z,10Z,13Z,16Z)/22:2(13Z,16Z)/22:5(4Z,7Z,10Z,13Z,16Z)); TG(22:5(4Z,7Z,10Z,13Z,16Z)/22:2(13Z,16Z)/18:3(9Z,12Z,15Z)); TG(22:5(4Z,7Z,10Z,13Z,16Z)/22:2(13Z,16Z)/18:4(6Z,9Z,12Z,15Z)); TG(22:5(4Z,7Z,10Z,13Z,16Z)/22:2(13Z,16Z)/20:4(8Z,11Z,14Z,17Z)); TG(22:5(4Z,7Z,10Z,13Z,16Z)/22:2(13Z,16Z)/20:5(5Z,8Z,11Z,14Z,17Z)); TG(22:5(4Z,7Z,10Z,13Z,16Z)/22:2(13Z,16Z)/22:5(7Z,10Z,13Z,16Z,19Z)); TG(22:5(4Z,7Z,10Z,13Z,16Z)/22:2(13Z,16Z)/22:6(4Z,7Z,10Z,13Z,16Z,19Z)); TG(22:5(4Z,7Z,10Z,13Z,16Z)/22:2(13Z,16Z)/O-18:0); TG(22:5(4Z,7Z,10Z,13Z,16Z)/22:4(7Z,10Z,13Z,16Z)/22:5(4Z,7Z,10Z,13Z,16Z)); TG(22:5(4Z,7Z,10Z,13Z,16Z)/22:4(7Z,10Z,13Z,16Z)/18:3(9Z,12Z,15Z)); TG(22:5(4Z,7Z,10Z,13Z,16Z)/22:4(7Z,10Z,13Z,16Z)/18:4(6Z,9Z,12Z,15Z)); TG(22:5(4Z,7Z,10Z,13Z,16Z)/22:4(7Z,10Z,13Z,16Z)/20:4(8Z,11Z,14Z,17Z)); TG(22:5(4Z,7Z,10Z,13Z,16Z)/22:4(7Z,10Z,13Z,16Z)/20:5(5Z,8Z,11Z,14Z,17Z)); TG(22:5(4Z,7Z,10Z,13Z,16Z)/22:4(7Z,10Z,13Z,16Z)/22:5(7Z,10Z,13Z,16Z,19Z)); TG(22:5(4Z,7Z,10Z,13Z,16Z)/22:4(7Z,10Z,13Z,16Z)/22:6(4Z,7Z,10Z,13Z,16Z,19Z)); TG(22:5(4Z,7Z,10Z,13Z,16Z)/22:4(7Z,10Z,13Z,16Z)/O-18:0); TG(22:5(4Z,7Z,10Z,13Z,16Z)/22:5(4Z,7Z,10Z,13Z,16Z)/22:5(4Z,7Z,10Z,13Z,16Z)); TG(22:5(4Z,7Z,10Z,13Z,16Z)/22:5(4Z,7Z,10Z,13Z,16Z)/18:3(9Z,12Z,15Z)); TG(22:5(4Z,7Z,10Z,13Z,16Z)/22:5(4Z,7Z,10Z,13Z,16Z)/18:4(6Z,9Z,12Z,15Z)); TG(22:5(4Z,7Z,10Z,13Z,16Z)/22:5(4Z,7Z,10Z,13Z,16Z)/20:4(8Z,11Z,14Z,17Z)); TG(22:5(4Z,7Z,10Z,13Z,16Z)/22:5(4Z,7Z,10Z,13Z,16Z)/20:5(5Z,8Z,11Z,14Z,17Z)); TG(22:5(4Z,7Z,10Z,13Z,16Z)/22:5(4Z,7Z,10Z,13Z,16Z)/22:5(7Z,10Z,13Z,16Z,19Z)); TG(22:5(4Z,7Z,10Z,13Z,16Z)/22:5(4Z,7Z,10Z,13Z,16Z)/22:6(4Z,7Z,10Z,13Z,16Z,19Z)); TG(22:5(4Z,7Z,10Z,13Z,16Z)/22:5(4Z,7Z,10Z,13Z,16Z)/O-18:0); TG(22:5(4Z,7Z,10Z,13Z,16Z)/18:3(9Z,12Z,15Z)/22:5(4Z,7Z,10Z,13Z,16Z)); TG(22:5(4Z,7Z,10Z,13Z,16Z)/18:3(9Z,12Z,15Z)/18:3(9Z,12Z,15Z)); TG(22:5(4Z,7Z,10Z,13Z,16Z)/18:3(9Z,12Z,15Z)/18:4(6Z,9Z,12Z,15Z)); TG(22:5(4Z,7Z,10Z,13Z,16Z)/18:3(9Z,12Z,15Z)/20:4(8Z,11Z,14Z,17Z)); TG(22:5(4Z,7Z,10Z,13Z,16Z)/18:3(9Z,12Z,15Z)/20:5(5Z,8Z,11Z,14Z,17Z)); TG(22:5(4Z,7Z,10Z,13Z,16Z)/18:3(9Z,12Z,15Z)/22:5(7Z,10Z,13Z,16Z,19Z)); TG(22:5(4Z,7Z,10Z,13Z,16Z)/18:3(9Z,12Z,15Z)/22:6(4Z,7Z,10Z,13Z,16Z,19Z)); TG(22:5(4Z,7Z,10Z,13Z,16Z)/18:3(9Z,12Z,15Z)/O-18:0); TG(22:5(4Z,7Z,10Z,13Z,16Z)/18:4(6Z,9Z,12Z,15Z)/22:5(4Z,7Z,10Z,13Z,16Z)); TG(22:5(4Z,7Z,10Z,13Z,16Z)/18:4(6Z,9Z,12Z,15Z)/18:3(9Z,12Z,15Z)); TG(22:5(4Z,7Z,10Z,13Z,16Z)/18:4(6Z,9Z,12Z,15Z)/18:4(6Z,9Z,12Z,15Z)); TG(22:5(4Z,7Z,10Z,13Z,16Z)/18:4(6Z,9Z,12Z,15Z)/20:4(8Z,11Z,14Z,17Z)); TG(22:5(4Z,7Z,10Z,13Z,16Z)/18:4(6Z,9Z,12Z,15Z)/20:5(5Z,8Z,11Z,14Z,17Z)); TG(22:5(4Z,7Z,10Z,13Z,16Z)/18:4(6Z,9Z,12Z,15Z)/22:5(7Z,10Z,13Z,16Z,19Z)); TG(22:5(4Z,7Z,10Z,13Z,16Z)/18:4(6Z,9Z,12Z,15Z)/22:6(4Z,7Z,10Z,13Z,16Z,19Z)); TG(22:5(4Z,7Z,10Z,13Z,16Z)/18:4(6Z,9Z,12Z,15Z)/O-18:0); TG(22:5(4Z,7Z,10Z,13Z,16Z)/20:4(8Z,11Z,14Z,17Z)/22:5(4Z,7Z,10Z,13Z,16Z)); TG(22:5(4Z,7Z,10Z,13Z,16Z)/20:4(8Z,11Z,14Z,17Z)/18:3(9Z,12Z,15Z)); TG(22:5(4Z,7Z,10Z,13Z,16Z)/20:4(8Z,11Z,14Z,17Z)/18:4(6Z,9Z,12Z,15Z)); TG(22:5(4Z,7Z,10Z,13Z,16Z)/20:4(8Z,11Z,14Z,17Z)/20:4(8Z,11Z,14Z,17Z)); TG(22:5(4Z,7Z,10Z,13Z,16Z)/20:4(8Z,11Z,14Z,17Z)/20:5(5Z,8Z,11Z,14Z,17Z)); TG(22:5(4Z,7Z,10Z,13Z,16Z)/20:4(8Z,11Z,14Z,17Z)/22:5(7Z,10Z,13Z,16Z,19Z)); TG(22:5(4Z,7Z,10Z,13Z,16Z)/20:4(8Z,11Z,14Z,17Z)/22:6(4Z,7Z,10Z,13Z,16Z,19Z)); TG(22:5(4Z,7Z,10Z,13Z,16Z)/20:4(8Z,11Z,14Z,17Z)/O-18:0); TG(22:5(4Z,7Z,10Z,13Z,16Z)/20:5(5Z,8Z,11Z,14Z,17Z)/22:5(4Z,7Z,10Z,13Z,16Z)); TG(22:5(4Z,7Z,10Z,13Z,16Z)/20:5(5Z,8Z,11Z,14Z,17Z)/18:3(9Z,12Z,15Z)); TG(22:5(4Z,7Z,10Z,13Z,16Z)/20:5(5Z,8Z,11Z,14Z,17Z)/18:4(6Z,9Z,12Z,15Z)); TG(22:5(4Z,7Z,10Z,13Z,16Z)/20:5(5Z,8Z,11Z,14Z,17Z)/20:4(8Z,11Z,14Z,17Z)); TG(22:5(4Z,7Z,10Z,13Z,16Z)/20:5(5Z,8Z,11Z,14Z,17Z)/20:5(5Z,8Z,11Z,14Z,17Z)); TG(22:5(4Z,7Z,10Z,13Z,16Z)/20:5(5Z,8Z,11Z,14Z,17Z)/22:5(7Z,10Z,13Z,16Z,19Z)); TG(22:5(4Z,7Z,10Z,13Z,16Z)/20:5(5Z,8Z,11Z,14Z,17Z)/22:6(4Z,7Z,10Z,13Z,16Z,19Z)); TG(22:5(4Z,7Z,10Z,13Z,16Z)/20:5(5Z,8Z,11Z,14Z,17Z)/O-18:0); TG(22:5(4Z,7Z,10Z,13Z,16Z)/22:5(7Z,10Z,13Z,16Z,19Z)/22:5(4Z,7Z,10Z,13Z,16Z)); TG(22:5(4Z,7Z,10Z,13Z,16Z)/22:5(7Z,10Z,13Z,16Z,19Z)/18:3(9Z,12Z,15Z)); TG(22:5(4Z,7Z,10Z,13Z,16Z)/22:5(7Z,10Z,13Z,16Z,19Z)/18:4(6Z,9Z,12Z,15Z)); TG(22:5(4Z,7Z,10Z,13Z,16Z)/22:5(7Z,10Z,13Z,16Z,19Z)/20:4(8Z,11Z,14Z,17Z)); TG(22:5(4Z,7Z,10Z,13Z,16Z)/22:5(7Z,10Z,13Z,16Z,19Z)/20:5(5Z,8Z,11Z,14Z,17Z)); TG(22:5(4Z,7Z,10Z,13Z,16Z)/22:5(7Z,10Z,13Z,16Z,19Z)/22:5(7Z,10Z,13Z,16Z,19Z)); TG(22:5(4Z,7Z,10Z,13Z,16Z)/22:5(7Z,10Z,13Z,16Z,19Z)/22:6(4Z,7Z,10Z,13Z,16Z,19Z)); TG(22:5(4Z,7Z,10Z,13Z,16Z)/22:5(7Z,10Z,13Z,16Z,19Z)/O-18:0); TG(22:5(4Z,7Z,10Z,13Z,16Z)/22:6(4Z,7Z,10Z,13Z,16Z,19Z)/22:5(4Z,7Z,10Z,13Z,16Z)); TG(22:5(4Z,7Z,10Z,13Z,16Z)/22:6(4Z,7Z,10Z,13Z,16Z,19Z)/18:3(9Z,12Z,15Z)); TG(22:5(4Z,7Z,10Z,13Z,16Z)/22:6(4Z,7Z,10Z,13Z,16Z,19Z)/18:4(6Z,9Z,12Z,15Z)); TG(22:5(4Z,7Z,10Z,13Z,16Z)/22:6(4Z,7Z,10Z,13Z,16Z,19Z)/20:4(8Z,11Z,14Z,17Z)); TG(22:5(4Z,7Z,10Z,13Z,16Z)/22:6(4Z,7Z,10Z,13Z,16Z,19Z)/20:5(5Z,8Z,11Z,14Z,17Z)); TG(22:5(4Z,7Z,10Z,13Z,16Z)/22:6(4Z,7Z,10Z,13Z,16Z,19Z)/22:5(7Z,10Z,13Z,16Z,19Z)); TG(22:5(4Z,7Z,10Z,13Z,16Z)/22:6(4Z,7Z,10Z,13Z,16Z,19Z)/22:6(4Z,7Z,10Z,13Z,16Z,19Z)); TG(22:5(4Z,7Z,10Z,13Z,16Z)/22:6(4Z,7Z,10Z,13Z,16Z,19Z)/O-18:0); TG(22:5(4Z,7Z,10Z,13Z,16Z)/O-18:0/22:5(4Z,7Z,10Z,13Z,16Z)); TG(22:5(4Z,7Z,10Z,13Z,16Z)/O-18:0/18:3(9Z,12Z,15Z)); TG(22:5(4Z,7Z,10Z,13Z,16Z)/O-18:0/18:4(6Z,9Z,12Z,15Z)); TG(22:5(4Z,7Z,10Z,13Z,16Z)/O-18:0/20:4(8Z,11Z,14Z,17Z)); TG(22:5(4Z,7Z,10Z,13Z,16Z)/O-18:0/20:5(5Z,8Z,11Z,14Z,17Z)); TG(22:5(4Z,7Z,10Z,13Z,16Z)/O-18:0/22:5(7Z,10Z,13Z,16Z,19Z)); TG(22:5(4Z,7Z,10Z,13Z,16Z)/O-18:0/22:6(4Z,7Z,10Z,13Z,16Z,19Z)); TG(18:3(9Z,12Z,15Z)/14:0/18:4(6Z,9Z,12Z,15Z)); TG(18:3(9Z,12Z,15Z)/14:0/20:4(8Z,11Z,14Z,17Z)); TG(18:3(9Z,12Z,15Z)/14:0/20:5(5Z,8Z,11Z,14Z,17Z)); TG(18:3(9Z,12Z,15Z)/14:0/22:5(7Z,10Z,13Z,16Z,19Z)); TG(18:3(9Z,12Z,15Z)/14:0/O-18:0); TG(18:3(9Z,12Z,15Z)/15:0/18:3(9Z,12Z,15Z)); TG(18:3(9Z,12Z,15Z)/15:0/18:4(6Z,9Z,12Z,15Z)); TG(18:3(9Z,12Z,15Z)/15:0/20:4(8Z,11Z,14Z,17Z)); TG(18:3(9Z,12Z,15Z)/15:0/20:5(5Z,8Z,11Z,14Z,17Z)); TG(18:3(9Z,12Z,15Z)/15:0/22:5(7Z,10Z,13Z,16Z,19Z)); TG(18:3(9Z,12Z,15Z)/15:0/22:6(4Z,7Z,10Z,13Z,16Z,19Z)); TG(18:3(9Z,12Z,15Z)/15:0/O-18:0); TG(18:3(9Z,12Z,15Z)/16:0/18:4(6Z,9Z,12Z,15Z)); TG(18:3(9Z,12Z,15Z)/16:0/20:4(8Z,11Z,14Z,17Z)); TG(18:3(9Z,12Z,15Z)/16:0/20:5(5Z,8Z,11Z,14Z,17Z)); TG(18:3(9Z,12Z,15Z)/16:0/22:5(7Z,10Z,13Z,16Z,19Z)); TG(18:3(9Z,12Z,15Z)/16:0/O-18:0); TG(18:3(9Z,12Z,15Z)/18:0/18:4(6Z,9Z,12Z,15Z)); TG(18:3(9Z,12Z,15Z)/18:0/20:4(8Z,11Z,14Z,17Z)); TG(18:3(9Z,12Z,15Z)/18:0/20:5(5Z,8Z,11Z,14Z,17Z)); TG(18:3(9Z,12Z,15Z)/18:0/22:5(7Z,10Z,13Z,16Z,19Z)); TG(18:3(9Z,12Z,15Z)/18:0/22:6(4Z,7Z,10Z,13Z,16Z,19Z)); TG(18:3(9Z,12Z,15Z)/18:0/O-18:0); TG(18:3(9Z,12Z,15Z)/20:0/18:3(9Z,12Z,15Z)); TG(18:3(9Z,12Z,15Z)/20:0/18:4(6Z,9Z,12Z,15Z)); TG(18:3(9Z,12Z,15Z)/20:0/20:4(8Z,11Z,14Z,17Z)); TG(18:3(9Z,12Z,15Z)/20:0/20:5(5Z,8Z,11Z,14Z,17Z)); TG(18:3(9Z,12Z,15Z)/20:0/22:5(7Z,10Z,13Z,16Z,19Z)); TG(18:3(9Z,12Z,15Z)/20:0/22:6(4Z,7Z,10Z,13Z,16Z,19Z)); TG(18:3(9Z,12Z,15Z)/20:0/O-18:0); TG(18:3(9Z,12Z,15Z)/22:0/18:3(9Z,12Z,15Z)); TG(18:3(9Z,12Z,15Z)/22:0/18:4(6Z,9Z,12Z,15Z)); TG(18:3(9Z,12Z,15Z)/22:0/20:4(8Z,11Z,14Z,17Z)); TG(18:3(9Z,12Z,15Z)/22:0/20:5(5Z,8Z,11Z,14Z,17Z)); TG(18:3(9Z,12Z,15Z)/22:0/22:5(7Z,10Z,13Z,16Z,19Z)); TG(18:3(9Z,12Z,15Z)/22:0/22:6(4Z,7Z,10Z,13Z,16Z,19Z)); TG(18:3(9Z,12Z,15Z)/22:0/O-18:0); TG(18:3(9Z,12Z,15Z)/24:0/18:3(9Z,12Z,15Z)); TG(18:3(9Z,12Z,15Z)/24:0/18:4(6Z,9Z,12Z,15Z)); TG(18:3(9Z,12Z,15Z)/24:0/20:4(8Z,11Z,14Z,17Z)); TG(18:3(9Z,12Z,15Z)/24:0/20:5(5Z,8Z,11Z,14Z,17Z)); TG(18:3(9Z,12Z,15Z)/24:0/22:5(7Z,10Z,13Z,16Z,19Z)); TG(18:3(9Z,12Z,15Z)/24:0/22:6(4Z,7Z,10Z,13Z,16Z,19Z)); TG(18:3(9Z,12Z,15Z)/24:0/O-18:0); TG(18:3(9Z,12Z,15Z)/14:1(9Z)/18:3(9Z,12Z,15Z)); TG(18:3(9Z,12Z,15Z)/14:1(9Z)/18:4(6Z,9Z,12Z,15Z)); TG(18:3(9Z,12Z,15Z)/14:1(9Z)/20:4(8Z,11Z,14Z,17Z)); TG(18:3(9Z,12Z,15Z)/14:1(9Z)/20:5(5Z,8Z,11Z,14Z,17Z)); TG(18:3(9Z,12Z,15Z)/14:1(9Z)/22:5(7Z,10Z,13Z,16Z,19Z)); TG(18:3(9Z,12Z,15Z)/14:1(9Z)/22:6(4Z,7Z,10Z,13Z,16Z,19Z)); TG(18:3(9Z,12Z,15Z)/14:1(9Z)/O-18:0); TG(18:3(9Z,12Z,15Z)/16:1(9Z)/18:3(9Z,12Z,15Z)); TG(18:3(9Z,12Z,15Z)/16:1(9Z)/18:4(6Z,9Z,12Z,15Z)); TG(18:3(9Z,12Z,15Z)/16:1(9Z)/20:4(8Z,11Z,14Z,17Z)); TG(18:3(9Z,12Z,15Z)/16:1(9Z)/20:5(5Z,8Z,11Z,14Z,17Z)); TG(18:3(9Z,12Z,15Z)/16:1(9Z)/22:5(7Z,10Z,13Z,16Z,19Z)); TG(18:3(9Z,12Z,15Z)/16:1(9Z)/22:6(4Z,7Z,10Z,13Z,16Z,19Z)); TG(18:3(9Z,12Z,15Z)/16:1(9Z)/O-18:0); TG(18:3(9Z,12Z,15Z)/18:1(11Z)/18:4(6Z,9Z,12Z,15Z)); TG(18:3(9Z,12Z,15Z)/18:1(11Z)/20:4(8Z,11Z,14Z,17Z)); TG(18:3(9Z,12Z,15Z)/18:1(11Z)/20:5(5Z,8Z,11Z,14Z,17Z)); TG(18:3(9Z,12Z,15Z)/18:1(11Z)/22:5(7Z,10Z,13Z,16Z,19Z)); TG(18:3(9Z,12Z,15Z)/18:1(11Z)/22:6(4Z,7Z,10Z,13Z,16Z,19Z)); TG(18:3(9Z,12Z,15Z)/18:1(11Z)/O-18:0); TG(18:3(9Z,12Z,15Z)/18:1(9Z)/18:4(6Z,9Z,12Z,15Z)); TG(18:3(9Z,12Z,15Z)/18:1(9Z)/20:4(8Z,11Z,14Z,17Z)); TG(18:3(9Z,12Z,15Z)/18:1(9Z)/O-18:0); TG(18:3(9Z,12Z,15Z)/20:1(11Z)/18:3(9Z,12Z,15Z)); TG(18:3(9Z,12Z,15Z)/20:1(11Z)/18:4(6Z,9Z,12Z,15Z)); TG(18:3(9Z,12Z,15Z)/20:1(11Z)/20:4(8Z,11Z,14Z,17Z)); TG(18:3(9Z,12Z,15Z)/20:1(11Z)/20:5(5Z,8Z,11Z,14Z,17Z)); TG(18:3(9Z,12Z,15Z)/20:1(11Z)/22:5(7Z,10Z,13Z,16Z,19Z)); TG(18:3(9Z,12Z,15Z)/20:1(11Z)/22:6(4Z,7Z,10Z,13Z,16Z,19Z)); TG(18:3(9Z,12Z,15Z)/20:1(11Z)/O-18:0); TG(18:3(9Z,12Z,15Z)/20:3(5Z,8Z,11Z)/18:3(9Z,12Z,15Z)); TG(18:3(9Z,12Z,15Z)/20:3(5Z,8Z,11Z)/18:4(6Z,9Z,12Z,15Z)); TG(18:3(9Z,12Z,15Z)/20:3(5Z,8Z,11Z)/20:4(8Z,11Z,14Z,17Z)); TG(18:3(9Z,12Z,15Z)/20:3(5Z,8Z,11Z)/20:5(5Z,8Z,11Z,14Z,17Z)); TG(18:3(9Z,12Z,15Z)/20:3(5Z,8Z,11Z)/22:5(7Z,10Z,13Z,16Z,19Z)); TG(18:3(9Z,12Z,15Z)/20:3(5Z,8Z,11Z)/22:6(4Z,7Z,10Z,13Z,16Z,19Z)); TG(18:3(9Z,12Z,15Z)/20:3(5Z,8Z,11Z)/O-18:0); TG(18:3(9Z,12Z,15Z)/22:1(13Z)/18:3(9Z,12Z,15Z)); TG(18:3(9Z,12Z,15Z)/22:1(13Z)/18:4(6Z,9Z,12Z,15Z)); TG(18:3(9Z,12Z,15Z)/22:1(13Z)/20:4(8Z,11Z,14Z,17Z)); TG(18:3(9Z,12Z,15Z)/22:1(13Z)/20:5(5Z,8Z,11Z,14Z,17Z)); TG(18:3(9Z,12Z,15Z)/22:1(13Z)/22:5(7Z,10Z,13Z,16Z,19Z)); TG(18:3(9Z,12Z,15Z)/22:1(13Z)/22:6(4Z,7Z,10Z,13Z,16Z,19Z)); TG(18:3(9Z,12Z,15Z)/22:1(13Z)/O-18:0); TG(18:3(9Z,12Z,15Z)/24:1(15Z)/18:3(9Z,12Z,15Z)); TG(18:3(9Z,12Z,15Z)/24:1(15Z)/18:4(6Z,9Z,12Z,15Z)); TG(18:3(9Z,12Z,15Z)/24:1(15Z)/20:4(8Z,11Z,14Z,17Z)); TG(18:3(9Z,12Z,15Z)/24:1(15Z)/20:5(5Z,8Z,11Z,14Z,17Z)); TG(18:3(9Z,12Z,15Z)/24:1(15Z)/22:5(7Z,10Z,13Z,16Z,19Z)); TG(18:3(9Z,12Z,15Z)/24:1(15Z)/22:6(4Z,7Z,10Z,13Z,16Z,19Z)); TG(18:3(9Z,12Z,15Z)/24:1(15Z)/O-18:0); TG(18:3(9Z,12Z,15Z)/18:2(9Z,12Z)/18:4(6Z,9Z,12Z,15Z)); TG(18:3(9Z,12Z,15Z)/18:2(9Z,12Z)/20:4(8Z,11Z,14Z,17Z)); TG(18:3(9Z,12Z,15Z)/18:2(9Z,12Z)/O-18:0); TG(18:3(9Z,12Z,15Z)/18:3(6Z,9Z,12Z)/18:3(9Z,12Z,15Z)); TG(18:3(9Z,12Z,15Z)/18:3(6Z,9Z,12Z)/18:4(6Z,9Z,12Z,15Z)); TG(18:3(9Z,12Z,15Z)/18:3(6Z,9Z,12Z)/20:4(8Z,11Z,14Z,17Z)); TG(18:3(9Z,12Z,15Z)/18:3(6Z,9Z,12Z)/20:5(5Z,8Z,11Z,14Z,17Z)); TG(18:3(9Z,12Z,15Z)/18:3(6Z,9Z,12Z)/22:5(7Z,10Z,13Z,16Z,19Z)); TG(18:3(9Z,12Z,15Z)/18:3(6Z,9Z,12Z)/22:6(4Z,7Z,10Z,13Z,16Z,19Z)); TG(18:3(9Z,12Z,15Z)/18:3(6Z,9Z,12Z)/O-18:0); TG(18:3(9Z,12Z,15Z)/20:2n6/18:3(9Z,12Z,15Z)); TG(18:3(9Z,12Z,15Z)/20:2n6/18:4(6Z,9Z,12Z,15Z)); TG(18:3(9Z,12Z,15Z)/20:2n6/20:4(8Z,11Z,14Z,17Z)); TG(18:3(9Z,12Z,15Z)/20:2n6/20:5(5Z,8Z,11Z,14Z,17Z)); TG(18:3(9Z,12Z,15Z)/20:2n6/22:5(7Z,10Z,13Z,16Z,19Z)); TG(18:3(9Z,12Z,15Z)/20:2n6/22:6(4Z,7Z,10Z,13Z,16Z,19Z)); TG(18:3(9Z,12Z,15Z)/20:2n6/O-18:0); TG(18:3(9Z,12Z,15Z)/20:3n6/18:3(9Z,12Z,15Z)); TG(18:3(9Z,12Z,15Z)/20:3n6/18:4(6Z,9Z,12Z,15Z)); TG(18:3(9Z,12Z,15Z)/20:3n6/20:4(8Z,11Z,14Z,17Z)); TG(18:3(9Z,12Z,15Z)/20:3n6/20:5(5Z,8Z,11Z,14Z,17Z)); TG(18:3(9Z,12Z,15Z)/20:3n6/22:5(7Z,10Z,13Z,16Z,19Z)); TG(18:3(9Z,12Z,15Z)/20:3n6/22:6(4Z,7Z,10Z,13Z,16Z,19Z)); TG(18:3(9Z,12Z,15Z)/20:3n6/O-18:0); TG(18:3(9Z,12Z,15Z)/20:4(5Z,8Z,11Z,14Z)/18:4(6Z,9Z,12Z,15Z)); TG(18:3(9Z,12Z,15Z)/20:4(5Z,8Z,11Z,14Z)/20:4(8Z,11Z,14Z,17Z)); TG(18:3(9Z,12Z,15Z)/20:4(5Z,8Z,11Z,14Z)/O-18:0); TG(18:3(9Z,12Z,15Z)/22:2(13Z,16Z)/18:3(9Z,12Z,15Z)); TG(18:3(9Z,12Z,15Z)/22:2(13Z,16Z)/18:4(6Z,9Z,12Z,15Z)); TG(18:3(9Z,12Z,15Z)/22:2(13Z,16Z)/20:4(8Z,11Z,14Z,17Z)); TG(18:3(9Z,12Z,15Z)/22:2(13Z,16Z)/20:5(5Z,8Z,11Z,14Z,17Z)); TG(18:3(9Z,12Z,15Z)/22:2(13Z,16Z)/22:5(7Z,10Z,13Z,16Z,19Z)); TG(18:3(9Z,12Z,15Z)/22:2(13Z,16Z)/22:6(4Z,7Z,10Z,13Z,16Z,19Z)); TG(18:3(9Z,12Z,15Z)/22:2(13Z,16Z)/O-18:0); TG(18:3(9Z,12Z,15Z)/22:4(7Z,10Z,13Z,16Z)/18:3(9Z,12Z,15Z)); TG(18:3(9Z,12Z,15Z)/22:4(7Z,10Z,13Z,16Z)/18:4(6Z,9Z,12Z,15Z)); TG(18:3(9Z,12Z,15Z)/22:4(7Z,10Z,13Z,16Z)/20:4(8Z,11Z,14Z,17Z)); TG(18:3(9Z,12Z,15Z)/22:4(7Z,10Z,13Z,16Z)/20:5(5Z,8Z,11Z,14Z,17Z)); TG(18:3(9Z,12Z,15Z)/22:4(7Z,10Z,13Z,16Z)/22:5(7Z,10Z,13Z,16Z,19Z)); TG(18:3(9Z,12Z,15Z)/22:4(7Z,10Z,13Z,16Z)/22:6(4Z,7Z,10Z,13Z,16Z,19Z)); TG(18:3(9Z,12Z,15Z)/22:4(7Z,10Z,13Z,16Z)/O-18:0); TG(18:3(9Z,12Z,15Z)/22:5(4Z,7Z,10Z,13Z,16Z)/18:3(9Z,12Z,15Z)); TG(18:3(9Z,12Z,15Z)/22:5(4Z,7Z,10Z,13Z,16Z)/18:4(6Z,9Z,12Z,15Z)); TG(18:3(9Z,12Z,15Z)/22:5(4Z,7Z,10Z,13Z,16Z)/20:4(8Z,11Z,14Z,17Z)); TG(18:3(9Z,12Z,15Z)/22:5(4Z,7Z,10Z,13Z,16Z)/20:5(5Z,8Z,11Z,14Z,17Z)); TG(18:3(9Z,12Z,15Z)/22:5(4Z,7Z,10Z,13Z,16Z)/22:5(7Z,10Z,13Z,16Z,19Z)); TG(18:3(9Z,12Z,15Z)/22:5(4Z,7Z,10Z,13Z,16Z)/22:6(4Z,7Z,10Z,13Z,16Z,19Z)); TG(18:3(9Z,12Z,15Z)/22:5(4Z,7Z,10Z,13Z,16Z)/O-18:0); TG(18:3(9Z,12Z,15Z)/18:3(9Z,12Z,15Z)/18:3(9Z,12Z,15Z)); TG(18:3(9Z,12Z,15Z)/18:3(9Z,12Z,15Z)/18:4(6Z,9Z,12Z,15Z)); TG(18:3(9Z,12Z,15Z)/18:3(9Z,12Z,15Z)/20:4(8Z,11Z,14Z,17Z)); TG(18:3(9Z,12Z,15Z)/18:3(9Z,12Z,15Z)/20:5(5Z,8Z,11Z,14Z,17Z))